553207.3 (emmamglass/ProbioticsAndWomensHealth): Lipopolysaccharide biosynthesis
Organism: Corynebacterium matruchotii ATCC 14266
3 reactions and 3 genes.
The model file names no subsystems; reactions are grouped by the subsystem or pathway that their identifiers have in BiGG, VMH, KEGG or MetaCyc, so a group may be only a fragment of its pathway.
The model names genes by KEGG entries, such as bacc:BRDCF_p905. These are probably homologs, not this organism's own genes.

1. Udp-2,3-Bis(3-Hydroxytetradecanoyl)Glucosamine:2,3-Bis-(3-Hydroxytetradecanoyl)-Alpha-D-Glucosaminyl-1-Phosphate 2,3-Bis(3-Hydroxytetradecanoyl)-Glucosaminyltransferase, EC 2.4.1.182
   UDP-2,3-bis(3-hydroxytetradecanoyl)glucosamine + Lipid X <-> Lipid A disaccharide + UDP  (cytosol)
   Genes: bacc:BRDCF_p905

2. Lipid-A 4'-Kinase, EC 2.7.1.130
   ATP + Lipid A disaccharide <-> Lipid IV(A) + ADP + H+  (cytosol)
   Genes: net:Neut_2110

3. LAUROYLACYLTRAN-RXN, EC 2.3.1.-, 2.3.1.241
   kdo2-lipid iva + Dodecanoyl-ACP <-> Lauroyl-KDO2-lipid IV(A) + ACP  (cytosol)
   Genes: glo:Glov_2207

Genes: bacc:BRDCF_p905, net:Neut_2110, glo:Glov_2207